One subsystem of Path2Models BMID000000140985, a genome-scale metabolic model of Sorangium cellulosum (strain So ce56): 1 reaction and 5 genes.
The model assigns no subsystems; reactions are grouped by the KEGG pathway of their KEGG reaction, so a group may be only a fragment of its pathway. Arrows are two-way because the pipeline did not curate directions.

reaction | equation | compartment | EC | gene rule | PMID
Acetyl-CoA:carbon-dioxide ligase (ADP-forming) | H(+) + malonyl-CoA(5-) + ADP + phosphate <=> acetyl-CoA(4-) + ATP + bicarbonate | intracellular | 6.4.1.2 | sce3699 or sce3922 or sce3923 or sce5786 or sce7615 | -

Subsystem: Tetracycline biosynthesis